AGORA2 Bacillus cereus BAG4X2 1: Alanine and aspartate metabolism
Organism: Bacillus cereus BAG4X2 1
16 reactions and 36 genes.

reaction | equation | compartment | EC | gene rule | PMID
ALAD_L: L-alanine dehydrogenase | L-alanine + H2O + NAD+ → H+ + NADH + Ammonium + Pyruvate | cytosol | 1.4.1.1 | 1053187.3.984.peg or 1053187.3.5125.peg or 1053187.3.5521.peg | -
L_ALAOPAT: ala-L[c]:3-oxopropanoate aminotransferase | 2-methyl-3-oxopropanoate + L-alanine ⇌ (S)-3-aminoisobutyric acid + Pyruvate | cytosol | 2.6.1.18 | WP_002040014.1 or WP_000648378.1 | -
ALAR: Alanine Racemase | L-alanine ⇌ D-alanine | cytosol | 5.1.1.1 | 1053187.3.3495.peg or 1053187.3.4829.peg | -
ALAALA: D-alanine--D-alanine ligase (EC 6.3.2.4) | 2 D-alanine + ATP → ADP + D-Alanyl-D-alanine + H+ + phosphate | cytosol | 6.3.2.4 | - | -
DAAD: D-Amino acid dehydrogenase | D-alanine + FAD + H2O → FADH2 + Ammonium + Pyruvate | cytosol | 1.4.99.1 | IEA_RS14295 | -
DASPAT: D-Aspartate:2-oxoglutarate aminotransferase | 4-hydroxy-2-oxoglutarate(2-) + D-aspartate ⇌ erythro-4-hydroxy-L-glutamate(1-) + Oxaloacetate | cytosol | - | WP_002040014.1 or WP_000648378.1 | -
ASPTA: Aspartate Transaminase | 2-Oxoglutarate + L-aspartate ⇌ L-glutamate + Oxaloacetate | cytosol | 2.6.1.1 | 1053187.3.1859.peg or 1053187.3.2542.peg or 1053187.3.2864.peg or 1053187.3.2928.peg or 1053187.3.3017.peg or 1053187.3.3042.peg or 1053187.3.3572.peg or 1053187.3.3968.peg or 1053187.3.713.peg or 1053187.3.718.peg | -
DASPO1: D-Aspartate Oxidase | D-aspartate + H2O + O2 → Hydrogen peroxide + Ammonium + Oxaloacetate | cytosol | - | WP_001215238.1 | -
NACASPAH: N-Acetyl-L-Aspartate Amidohydrolase | N-acetyl-L-aspartate(2-) + H2O → Acetate + L-aspartate | cytosol | 3.5.1.15 | IEA_RS16495 | -
ARGSS: Argininosuccinate Synthase | L-aspartate + ATP + L-citrulline → AMP + N(omega)-(L-Arginino)succinate + H+ + Diphosphate | cytosol | 6.3.4.5 | 1053187.3.976_23.peg | -
ARGSL: Argininosuccinate Lyase | N(omega)-(L-Arginino)succinate ⇌ L-arginine + Fumarate | cytosol | 4.3.2.1 | 1053187.3.2096_26.peg or 1053187.3.4872_25.peg or 1053187.3.977_26.peg | -
ASNS1: Asparagine Synthase (Glutamine-Hydrolysing) | L-aspartate + ATP + L-glutamine + H2O → AMP + L-asparagine + L-glutamate + H+ + Diphosphate | cytosol | 6.3.5.4 | 1053187.3.1950_11.peg or 1053187.3.3352_11.peg or 1053187.3.3817_11.peg or 1053187.3.4372_11.peg | -
r0127: L-Asparagine Amidohydrolase / Cyanoamino Acid Metabolism / Nitrogen Metabolism Ec:3.5.1.1 Ec:3.5.1.38 | L-asparagine + H2O → L-aspartate + Ammonium | cytosol | 3.5.1.38 | 1053187.3.4017_15.peg | -
ASNS2: asparagine synthetase | L-aspartate + ATP + Ammonium → AMP + L-asparagine + H+ + Diphosphate | cytosol | 6.3.1.1 | 1053187.3.3767.peg | -
ASPNH4Li: L Aspartate ammonia ligase ADP forming, irreversible | L-aspartate + ATP + Ammonium → ADP + L-asparagine + H+ + phosphate | cytosol | - | WP_000287862.1 or WP_000084944.1 | -
ASPT: L-aspartase | L-aspartate → Fumarate + Ammonium | cytosol | 4.3.1.1 | IEA_RS25510 or WP_000562163.1 or IEA_RS18625 or WP_000224192.1 | -

Genes: 1053187.3.984.peg, 1053187.3.5125.peg, 1053187.3.5521.peg, 1053187.3.3495.peg, 1053187.3.4829.peg, 1053187.3.2096_26.peg, 1053187.3.4872_25.peg, 1053187.3.977_26.peg, 1053187.3.976_23.peg, 1053187.3.1950_11.peg, 1053187.3.3352_11.peg, 1053187.3.3817_11.peg, 1053187.3.4372_11.peg, 1053187.3.3767.peg, WP_000287862.1, WP_000084944.1, IEA_RS25510, WP_000562163.1, IEA_RS18625, WP_000224192.1, 1053187.3.1859.peg, 1053187.3.2542.peg, 1053187.3.2864.peg, 1053187.3.2928.peg, 1053187.3.3017.peg, 1053187.3.3042.peg, 1053187.3.3572.peg, 1053187.3.3968.peg, 1053187.3.713.peg, 1053187.3.718.peg, IEA_RS14295, WP_002040014.1, WP_000648378.1, WP_001215238.1, IEA_RS16495, 1053187.3.4017_15.peg